AGORA2 Bacteroides cellulosilyticus CL02T12C19: Zeatin biosynthesis
Organism: Bacteroides cellulosilyticus CL02T12C19
3 reactions and 4 genes.

reaction | equation | compartment | EC | gene rule | PMID
2-Isopentenyl-diphosphate:ATP delta2-isopentenyltransferase | ATP + Dimethylallyl diphosphate + H+ <-> Isopentenyladenosine-5-triphosphate + Diphosphate | cytosol | - | HMPREF1062_RS11300 or WP_007217027.1 | -
2-Isopentenyl-diphosphate:ADP delta2-isopentenyltransferase | ADP + Dimethylallyl diphosphate + H+ <-> Isopnetenyladenosine-5-diphosphate + Diphosphate | cytosol | - | WP_007217027.1 or HMPREF1062_RS11300 | -
Thiazole tautomerase (TenI) | 2-[(2R,5Z)-2-Carboxy-4-methylthiazol-5(2H)-ylidene]ethyl phosphate <-> 4-Methyl-5-[2-(phosphonooxy)ethyl]-1,3-thiazole-2-carboxylate | cytosol | - | 997874.3.3897_3.peg or 997874.3.4827_3.peg | -